EMBL GEMs Bacillus massiliosenegalensis JC6: Valine, leucine, and isoleucine metabolism
Organism: Bacillus massiliosenegalensis JC6
19 reactions and 15 genes.
The model file names no subsystems; reactions are grouped by the subsystem or pathway that their identifiers have in BiGG, VMH, KEGG or MetaCyc, so a group may be only a fragment of its pathway.

1. 3-hydroxyisobutyryl-CoA hydrolase, EC 3.1.2.4
   H2O + (S)-3-Hydroxyisobutyryl-CoA => CoA + H+ + 3-Hydroxy-2-methylpropanoate  (cytosol)

2. Acetolactate synthase, EC 2.2.1.6
   H+ + 2 Pyruvate => (S)-2-Acetolactate + CO2  (cytosol)
   Genes: WP_019154729.1 and WP_019154730.1

3. Ketol-acid reductoisomerase (2,3-dihydroxy-3-methylbutanoate), EC 1.1.1.86
   (R)-2,3-Dihydroxy-3-methylbutanoate + NADP+ <=> (S)-2-Acetolactate + H+ + NADPH  (cytosol)
   Genes: WP_019154728.1

4. Acyl CoA dehydrogenase  isobutyryl CoA, EC 1.3.99.2
   O2 + 2 Isobutyryl-CoA => 2 H2O + 2 2-Methylprop-2-enoyl-CoA  (cytosol)
   Genes: WP_019154540.1 or WP_019155778.1 or WP_019156206.1

5. Dihydroxy-acid dehydratase (2,3-dihydroxy-3-methylbutanoate), EC 4.2.1.9
   (R)-2,3-Dihydroxy-3-methylbutanoate => 3-Methyl-2-oxobutanoate + H2O  (cytosol)
   Genes: WP_034658515.1

6. 2-isopropylmalate synthase, EC 2.3.3.13
   3-Methyl-2-oxobutanoate + Acetyl-CoA + H2O => 3-Carboxy-3-hydroxy-4-methylpentanoate + CoA + H+  (cytosol)
   Genes: WP_019155729.1

7. 2-isopropylmalate hydratase, EC 4.2.1.33
   2-Isopropylmaleate + H2O <=> 3-Carboxy-3-hydroxy-4-methylpentanoate  (cytosol)
   Genes: WP_019154725.1 and WP_019154726.1

8. Valine dehydrogenase, EC 1.4.1.23, 1.4.1.9
   H2O + NAD+ + L-Valine <=> 3-Methyl-2-oxobutanoate + H+ + NADH + Ammonium  (cytosol)
   Genes: WP_019154439.1

9. Valine transaminase, EC 2.6.1.6
   2-Oxoglutarate + L-Valine <=> 3-Methyl-2-oxobutanoate + L-Glutamate  (cytosol)
   Genes: WP_019154731.1

10. Isoleucine transaminase, EC 2.6.1.42
   2-Oxoglutarate + L-Isoleucine <=> (S)-3-Methyl-2-oxopentanoate + L-Glutamate  (cytosol)
   Genes: WP_019154731.1

11. Leucine transaminase, EC 2.6.1.67
   2-Oxoglutarate + L-Leucine <=> 4-Methyl-2-oxopentanoate + L-Glutamate  (cytosol)
   Genes: WP_019154731.1

12. L leucine dehydrogenase, EC 1.4.1.9
   H2O + L-Leucine + NAD+ <=> 4-Methyl-2-oxopentanoate + H+ + NADH + Ammonium  (cytosol)
   Genes: WP_019154439.1

13. 3-isopropylmalate dehydrogenase, EC 1.1.1.85
   3-Carboxy-2-hydroxy-4-methylpentanoate + NAD+ => 3-Carboxy-4-methyl-2-oxopentanoate + H+ + NADH  (cytosol)
   Genes: WP_019154727.1

14. 2-Oxo-4-methyl-3-carboxypentanoate decarboxylation, EC 1.1.1.85
   3-Carboxy-4-methyl-2-oxopentanoate + H+ => 4-Methyl-2-oxopentanoate + CO2  (cytosol)
   Genes: none (spontaneous)

15. 3-isopropylmalate dehydratase, EC 4.2.1.33
   3-Carboxy-2-hydroxy-4-methylpentanoate <=> 2-Isopropylmaleate + H2O  (cytosol)
   Genes: WP_019154725.1 and WP_019154726.1

16. L-threonine deaminase, EC 4.3.1.19
   L-Threonine => 2-Oxobutanoate + Ammonium  (cytosol)
   Genes: WP_019155325.1 or WP_019155879.1

17. 2-aceto-2-hydroxybutanoate synthase, EC 2.2.1.6
   2-Oxobutanoate + H+ + Pyruvate => (S)-2-Aceto-2-hydroxybutanoate + CO2  (cytosol)
   Genes: WP_019154729.1 and WP_019154730.1

18. Ketol-acid reductoisomerase (2-Acetolactate), EC 1.1.1.86
   (S)-2-Aceto-2-hydroxybutanoate + H+ + NADPH <=> (R)-2,3-Dihydroxy-3-methylpentanoate + NADP+  (cytosol)
   Genes: WP_019154728.1

19. Dihydroxy-acid dehydratase (2,3-dihydroxy-3-methylpentanoate), EC 4.2.1.9
   (R)-2,3-Dihydroxy-3-methylpentanoate => (S)-3-Methyl-2-oxopentanoate + H2O  (cytosol)
   Genes: WP_034658515.1